4 hydroxyphenylacetate catabolism in Treponema socranskii subsp paredis ATCC 35535
Subsystem of EMBL GEMs Treponema socranskii subsp paredis ATCC 35535, a genome-scale metabolic model of Treponema socranskii subsp paredis ATCC 35535. It holds 5 reactions and 1 gene.
The model file names no subsystems; reactions are grouped by the subsystem or pathway that their identifiers have in BiGG, VMH, KEGG or MetaCyc, so a group may be only a fragment of its pathway.

- H2O + 2-Hydroxyhepta-2-4-dienedioate -> 4-Hydroxy-2-ketopimelate in the cytosol. 2hh24dd hydratase, no gene assigned.
- 4-Hydroxy-2-ketopimelate -> Pyruvate + Succinic semialdehyde in the cytosol. 4h2kpi Lyase (EC 4.1.2.52), no gene assigned.
- FADH2 + O2 + 4-Hydroxyphenylacetate -> FAD + H2O + 3-4-Dihydroxyphenylacetate in the cytosol. 4 hydroxyphenylacetate 3 monooxygenase FADH2 (EC 1.14.14.9), no gene assigned.
- O2 + 3-4-Dihydroxyphenylacetate -> H+ + 2-Hydroxy-5-carboxymethylmuconate-Semialdehyde in the cytosol. 3 4 dihydroxyphenylacetate 2 3 dioxygenase (EC 1.13.11.15), encoded by WP_016521841.1.
- 5-Carboxymethyl-2-hydroxymuconate -> 5-Carboxy-2-oxohept-3-enedioate in the cytosol. 5 carboxymethyl 2 hydroxymuconate delta isomerase (EC 5.3.3.10), no gene assigned.